# Cyanoamino acid metabolism - Staphylococcus aureus subsp. aureus MRSA252 (MRSA)
KEGG pathway sar00460
Organism: Staphylococcus aureus subsp. aureus MRSA252 (MRSA) (Prokaryotes > Bacteria > Bacilli > Staphylococcus)
Projected from a reference pathway through KEGG orthologs, so not all of it need apply to this organism.
Class: Metabolism > Metabolism of other amino acids

[Reactions]
* L-Asparagine => L-Aspartate. L-Asparagine + H2O <=> L-Aspartate + Ammonia (R00485, EC 3.5.1.1). Catalysed by L-asparaginase: SAR1487.
* 3-Cyano-L-alanine => gamma-Glutamyl-beta-cyanoalanine. 3-Cyano-L-alanine + L-Glutamate <=> gamma-Glutamyl-beta-cyanoalanine + H2O (R03970, EC 2.3.2.2). Catalysed by gamma-glutamyltranspeptidase / glutathione hydrolase: SAR0202.
* 3-Aminopropiononitrile => gamma-Glutamyl-beta-aminopropiononitrile. 3-Aminopropiononitrile + L-Glutamate <=> gamma-Glutamyl-beta-aminopropiononitrile + H2O (R03971, EC 2.3.2.2). Catalysed by gamma-glutamyltranspeptidase / glutathione hydrolase: SAR0202.
* Glycine <=> L-Serine. 5,10-Methylenetetrahydrofolate + Glycine + H2O <=> Tetrahydrofolate + L-Serine (R00945, EC 2.1.2.1). Catalysed by glycine hydroxymethyltransferase: glyA (SAR2201).
